Lysine biosynthesis in Bacillus anthracis str. Ames
Subsystem of KBase model GCF_000007845.1, a genome-scale metabolic model of Bacillus anthracis str. Ames. It holds 9 reactions and 6 genes.
The model file names no subsystems; reactions are grouped by the subsystem or pathway that their identifiers have in BiGG, VMH, KEGG or MetaCyc, so a group may be only a fragment of its pathway.

reaction | equation | compartment | EC | gene rule | PMID
Acetyl-L,L-diaminopimelate aminotransferase | 2-Oxoglutarate + N-acetyl-LL-2,6-diaminopimelate ⇌ L-Glutamate + L-2-Acetamido-6-oxopimelate | cytosol | 2.6.1.- | BA_4225 | -
Acetyl-CoA:L-2,3,4,5-tetrahydrodipicolinate N2-acetyltransferase | H2O + Acetyl-CoA + tetrahydrodipicolinate ⇌ CoA + L-2-Acetamido-6-oxopimelate | cytosol | 2.3.1.89 | BA_4194 | -
N6-Acetyl-LL-2,6-diaminoheptanedioate amidohydrolase | H2O + N-acetyl-LL-2,6-diaminopimelate ⇌ Acetate + LL-2,6-Diaminopimelate | cytosol | 3.5.1.47 | BA_4193 | -
LL-2,6-Diaminoheptanedioate 2-epimerase | LL-2,6-Diaminopimelate ⇌ meso-2,6-Diaminopimelate | cytosol | 5.1.1.7 | BA_5170 | -
UDP-N-acetylmuramoyl-L-alanyl-D-glutamate:(L)-meso-2,6-diaminoheptanedioate gamma-ligase (ADP-forming) | ATP + meso-2,6-Diaminopimelate + UDP-N-acetylmuramoyl-L-alanyl-D-glutamate → ADP + Phosphate + H+ + UDP-N-acetylmuramoyl-L-alanyl-D-gamma-glutamyl-meso-2-6-diaminopimelate | cytosol | 6.3.2.13 | BA_4053 | -
UDP-N-acetylmuramoyl-L-alanyl-D-glutamyl-meso-2,6-diaminoheptanedioate:D-alanyl-D-alanine ligase(ADP-forming) | ATP + Ala-Ala + UDP-N-acetylmuramoyl-L-alanyl-D-gamma-glutamyl-meso-2-6-diaminopimelate → ADP + Phosphate + H+ + UDP-N-acetylmuramoyl-L-alanyl-D-glutamyl-6-carboxy-L-lysyl-D-alanyl- D-alanine | cytosol | 6.3.2.10, 6.3.2.15 | - | -
meso-2,6-diaminoheptanedioate carboxy-lyase (L-lysine-forming) | H+ + meso-2,6-Diaminopimelate → CO2 + L-Lysine | cytosol | 4.1.1.20 | BA_1438 | -
rxn03012 | L-2-Amino-6-oxopimelate → H2O + H+ + tetrahydrodipicolinate | cytosol | 3.5.99.- | - | -
2,3,4,5-Tetrahydrodipicolinate:NADP+ oxidoreductase | NADPH + H+ + Dihydrodipicolinate → NADP + tetrahydrodipicolinate | cytosol | 1.3.1.26 | - | -